AGORA2 Escherichia coli PA48: Bile acid metabolism
Organism: Escherichia coli PA48
3 reactions.

1. 7-alpha-hydroxysteroid dehydrogenase
   Cholate + NAD+ <=> 3alpha,12alpha-Dihydroxy-7-oxo-5beta-cholanate + H+ + NADH  (cytosol)

2. 7-alpha hydroxysteroid dehydrogenase, NAD+ dependent, cholate specific, periplasmatic
   Cholate [periplasm] + NAD+ [cytosol] <=> 3alpha,12alpha-Dihydroxy-7-oxo-5beta-cholanate [periplasm] + H+ [cytosol] + NADH [cytosol]

3. 7-alpha hydroxysteroid dehydrogenase, NAD+ dependent, chenodeoxycholate specific, periplasmatic
   chenodeoxycholate [periplasm] + NAD+ [cytosol] <=> 7-Dehydrochenodeoxycholate [periplasm] + H+ [cytosol] + NADH [cytosol]